# Biosynthesis of secondary metabolites - Pseudomonas oryzihabitans PRS08-11306 (part 1 of 3)
KEGG pathway ppsl01110
Organism: Pseudomonas oryzihabitans PRS08-11306 (Prokaryotes > Bacteria > other Gammaproteobacteria > Pseudomonas)
Genes are placed on KEGG's reference pathway by orthology. The organism may not use every step.
Class: Pathway map

## Valine/isoleucine biosynthesis, pyruvate => valine / 2-oxobutanoate => isoleucine (module M00019, complete in this genome)
Step 1: Pyruvate <=> (S)-2-Acetolactate. (S)-2-Acetolactate + CO2 <=> 2 Pyruvate (R00226, EC 2.2.1.6). Catalysed by acetolactate synthase I/II/III large subunit: BJP27_00760, BJP27_16420, BJP27_21315, BJP27_22610; acetolactate synthase I/III small subunit: BJP27_16425.
Step 2: (S)-2-Acetolactate <=> 3-Hydroxy-3-methyl-2-oxobutanoic acid (R05071, EC 1.1.1.86). Catalysed by ketol-acid reductoisomerase: BJP27_16430.
Step 3: 3-Hydroxy-3-methyl-2-oxobutanoic acid <=> (R)-2,3-Dihydroxy-3-methylbutanoate. (R)-2,3-Dihydroxy-3-methylbutanoate + NADP+ <=> 3-Hydroxy-3-methyl-2-oxobutanoic acid + NADPH + H+ (R04440, EC 1.1.1.86). Catalysed by ketol-acid reductoisomerase: BJP27_16430.
- Alternative to steps 2-3: (S)-2-Acetolactate => (R)-2,3-Dihydroxy-3-methylbutanoate. (R)-2,3-Dihydroxy-3-methylbutanoate + NADP+ <=> (S)-2-Acetolactate + NADPH + H+ (R04439, EC 1.1.1.86). Catalysed by ketol-acid reductoisomerase: BJP27_16430.
Step 4: (R)-2,3-Dihydroxy-3-methylbutanoate <=> 3-Methyl-2-oxobutanoic acid. (R)-2,3-Dihydroxy-3-methylbutanoate <=> 3-Methyl-2-oxobutanoic acid + H2O (R04441, EC 4.2.1.9). Catalysed by dihydroxy-acid dehydratase: BJP27_08980.
Step 5: 3-Methyl-2-oxobutanoic acid <=> L-Valine. L-Valine + 2-Oxoglutarate <=> 3-Methyl-2-oxobutanoic acid + L-Glutamate (R01214, EC 2.6.1.42). Catalysed by branched-chain amino acid aminotransferase: BJP27_10280.
Step 6: New starting compound: 2-Oxobutanoate <=> (S)-2-Aceto-2-hydroxybutanoate. Pyruvate + 2-Oxobutanoate <=> (S)-2-Aceto-2-hydroxybutanoate + CO2 (R08648, EC 2.2.1.6). Catalysed by acetolactate synthase I/II/III large subunit: BJP27_00760, BJP27_16420, BJP27_21315, BJP27_22610; acetolactate synthase I/III small subunit: BJP27_16425.
Step 7: (S)-2-Aceto-2-hydroxybutanoate <=> (R)-3-Hydroxy-3-methyl-2-oxopentanoate (R05069, EC 1.1.1.86). Catalysed by ketol-acid reductoisomerase: BJP27_16430.
Step 8: (R)-3-Hydroxy-3-methyl-2-oxopentanoate <=> (R)-2,3-Dihydroxy-3-methylpentanoate. (R)-2,3-Dihydroxy-3-methylpentanoate + NADP+ <=> (R)-3-Hydroxy-3-methyl-2-oxopentanoate + NADPH + H+ (R05068, EC 1.1.1.86). Catalysed by ketol-acid reductoisomerase: BJP27_16430.
Step 9: (R)-2,3-Dihydroxy-3-methylpentanoate <=> (S)-3-Methyl-2-oxopentanoic acid. (R)-2,3-Dihydroxy-3-methylpentanoate <=> (S)-3-Methyl-2-oxopentanoic acid + H2O (R05070, EC 4.2.1.9). Catalysed by dihydroxy-acid dehydratase: BJP27_08980.
Step 10: (S)-3-Methyl-2-oxopentanoic acid <=> L-Isoleucine. L-Isoleucine + 2-Oxoglutarate <=> (S)-3-Methyl-2-oxopentanoic acid + L-Glutamate (R02199, EC 2.6.1.42). Catalysed by branched-chain amino acid aminotransferase: BJP27_10280.

## Histidine biosynthesis, PRPP => histidine (module M00026, complete in this genome)
Step 1: 5-Phospho-alpha-D-ribose 1-diphosphate <=> 1-(5-Phospho-D-ribosyl)-ATP. 1-(5-Phospho-D-ribosyl)-ATP + Diphosphate <=> ATP + 5-Phospho-alpha-D-ribose 1-diphosphate (R01071, EC 2.4.2.17). Catalysed by ATP phosphoribosyltransferase: BJP27_20805; ATP phosphoribosyltransferase regulatory subunit: BJP27_11495.
Step 2: 1-(5-Phospho-D-ribosyl)-ATP <=> Phosphoribosyl-AMP. 1-(5-Phospho-D-ribosyl)-ATP + H2O <=> Phosphoribosyl-AMP + Diphosphate (R04035, EC 3.6.1.31). Catalysed by phosphoribosyl-ATP pyrophosphohydrolase: BJP27_17425.
Step 3: Phosphoribosyl-AMP <=> 5-(5-Phospho-D-ribosylaminoformimino)-1-(5-phosphoribosyl)-imidazole-4-carboxamide. Phosphoribosyl-AMP + H2O <=> 5-(5-Phospho-D-ribosylaminoformimino)-1-(5-phosphoribosyl)-imidazole-4-carboxamide (R04037, EC 3.5.4.19). Catalysed by phosphoribosyl-AMP cyclohydrolase: hisI (BJP27_17430).
Step 4: 5-(5-Phospho-D-ribosylaminoformimino)-1-(5-phosphoribosyl)-imidazole-4-carboxamide <=> N-(5'-Phospho-D-1'-ribulosylformimino)-5-amino-1-(5''-phospho-D-ribosyl)-4-imidazolecarboxamide (R04640, EC 5.3.1.16). Catalysed by phosphoribosylformimino-5-aminoimidazole carboxamide ribotide isomerase: BJP27_12555.
Step 5: N-(5'-Phospho-D-1'-ribulosylformimino)-5-amino-1-(5''-phospho-D-ribosyl)-4-imidazolecarboxamide <=> D-erythro-1-(Imidazol-4-yl)glycerol 3-phosphate. N-(5'-Phospho-D-1'-ribulosylformimino)-5-amino-1-(5''-phospho-D-ribosyl)-4-imidazolecarboxamide + L-Glutamine <=> D-erythro-1-(Imidazol-4-yl)glycerol 3-phosphate + 1-(5'-Phosphoribosyl)-5-amino-4-imidazolecarboxamide + L-Glutamate (R04558, EC 4.3.2.10). Catalysed by imidazole glycerol-phosphate synthase subunit HisF: BJP27_12550; imidazole glycerol-phosphate synthase subunit HisH: BJP27_12565.
Step 6: D-erythro-1-(Imidazol-4-yl)glycerol 3-phosphate <=> 3-(Imidazol-4-yl)-2-oxopropyl phosphate. D-erythro-1-(Imidazol-4-yl)glycerol 3-phosphate <=> 3-(Imidazol-4-yl)-2-oxopropyl phosphate + H2O (R03457, EC 4.2.1.19). Catalysed by imidazoleglycerol-phosphate dehydratase: BJP27_12570.
Step 7: 3-(Imidazol-4-yl)-2-oxopropyl phosphate <=> L-Histidinol phosphate. L-Histidinol phosphate + 2-Oxoglutarate <=> 3-(Imidazol-4-yl)-2-oxopropyl phosphate + L-Glutamate (R03243, EC 2.6.1.9). Catalysed by histidinol-phosphate aminotransferase: BJP27_06495, BJP27_20815.
Step 8: L-Histidinol phosphate <=> L-Histidinol. L-Histidinol phosphate + H2O <=> L-Histidinol + Orthophosphate (R03013, EC 3.1.3.15). Catalysed by histidinol-phosphatase: BJP27_10320.
Step 9: L-Histidinol <=> L-Histidinal. L-Histidinol + NAD+ <=> L-Histidinal + NADH + H+ (R03012, EC 1.1.1.23). Catalysed by histidinol dehydrogenase: BJP27_20810.
Step 10: L-Histidinal <=> L-Histidine. L-Histidinal + H2O + NAD+ <=> L-Histidine + NADH + H+ (R01163, EC 1.1.1.23). Catalysed by histidinol dehydrogenase: BJP27_20810.

## Heme biosynthesis, plants and bacteria, glutamate => heme (module M00121, complete in this genome)
Step 1: L-Glutamate <=> L-Glutamyl-tRNA(Glu). tRNA(Glu) + L-Glutamate + ATP <=> L-Glutamyl-tRNA(Glu) + Diphosphate + AMP (R05578, EC 6.1.1.17). Catalysed by glutamyl-tRNA synthetase: BJP27_06505.
Step 2: L-Glutamyl-tRNA(Glu) <=> (S)-4-Amino-5-oxopentanoate. L-Glutamyl-tRNA(Glu) + NADPH + H+ <=> (S)-4-Amino-5-oxopentanoate + tRNA(Glu) + NADP+ (R04109, EC 1.2.1.70). Catalysed by glutamyl-tRNA reductase: BJP27_17180.
Step 3: (S)-4-Amino-5-oxopentanoate <=> 5-Aminolevulinate. 5-Aminolevulinate <=> (S)-4-Amino-5-oxopentanoate (R02272, EC 5.4.3.8). Catalysed by glutamate-1-semialdehyde 2,1-aminomutase: BJP27_01550, BJP27_04135, BJP27_15000, BJP27_20095.
Step 4: 5-Aminolevulinate <=> Porphobilinogen. 2 5-Aminolevulinate <=> Porphobilinogen + 2 H2O (R00036, EC 4.2.1.24). Catalysed by porphobilinogen synthase: BJP27_15790.
Step 5: Porphobilinogen <=> Hydroxymethylbilane. 4 Porphobilinogen + H2O <=> Hydroxymethylbilane + 4 Ammonia (R00084, EC 2.5.1.61). Catalysed by hydroxymethylbilane synthase: BJP27_15720.
Step 6: Hydroxymethylbilane <=> Uroporphyrinogen III. Hydroxymethylbilane <=> Uroporphyrinogen III + H2O (R03165, EC 4.2.1.75). Catalysed by uroporphyrinogen-III synthase: BJP27_15725.
Step 7: Uroporphyrinogen III <=> Coproporphyrinogen III. Uroporphyrinogen III <=> Coproporphyrinogen III + 4 CO2 (R03197, EC 4.1.1.37). Catalysed by uroporphyrinogen decarboxylase: BJP27_17565.
Step 8: Coproporphyrinogen III <=> Protoporphyrinogen IX. Coproporphyrinogen III + Oxygen <=> Protoporphyrinogen IX + 2 CO2 + 2 H2O (R03220, EC 1.3.3.3). Catalysed by coproporphyrinogen III oxidase: BJP27_14130. Alternatively: Coproporphyrinogen III + 2 S-Adenosyl-L-methionine <=> Protoporphyrinogen IX + 2 CO2 + 2 L-Methionine + 2 5'-Deoxyadenosine (R06895, EC 1.3.98.3). Catalysed by oxygen-independent coproporphyrinogen III oxidase: BJP27_00535.
Step 9: Protoporphyrinogen IX => Protoporphyrin. Protoporphyrinogen IX + 3 Acceptor <=> Protoporphyrin + 3 Reduced acceptor (R12605, EC 1.3.99.-). Catalysed by protoporphyrinogen IX oxidase: BJP27_16765.
Step 10: Protoporphyrin <=> Heme. Protoporphyrin + Fe2+ <=> Heme + 2 H+ (R00310, EC 4.98.1.1). Catalysed by protoporphyrin/coproporphyrin ferrochelatase: BJP27_17235.

## Riboflavin biosynthesis, plants and bacteria, GTP => riboflavin/FMN/FAD (module M00125, complete in this genome)
Step 1: GTP <=> 2,5-Diamino-6-(5-phospho-D-ribosylamino)pyrimidin-4(3H)-one. GTP + 4 H2O <=> Formate + 2,5-Diamino-6-(5-phospho-D-ribosylamino)pyrimidin-4(3H)-one + 2 Orthophosphate (R00425, EC 3.5.4.25). Catalysed by GTP cyclohydrolase II: BJP27_11790; 3,4-dihydroxy 2-butanone 4-phosphate synthase / GTP cyclohydrolase II: BJP27_11820.
Step 2: 2,5-Diamino-6-(5-phospho-D-ribosylamino)pyrimidin-4(3H)-one <=> 5-Amino-6-(5'-phosphoribosylamino)uracil. 2,5-Diamino-6-(5-phospho-D-ribosylamino)pyrimidin-4(3H)-one + H2O <=> 5-Amino-6-(5'-phosphoribosylamino)uracil + Ammonia (R03459, EC 3.5.4.26). Catalysed by diaminohydroxyphosphoribosylaminopyrimidine deaminase / 5-amino-6-(5-phosphoribosylamino)uracil reductase: BJP27_11830.
Step 3: 5-Amino-6-(5'-phosphoribosylamino)uracil <=> 5-Amino-6-(5'-phospho-D-ribitylamino)uracil. 5-Amino-6-(5'-phospho-D-ribitylamino)uracil + NADP+ <=> 5-Amino-6-(5'-phosphoribosylamino)uracil + NADPH + H+ (R03458, EC 1.1.1.193). Catalysed by diaminohydroxyphosphoribosylaminopyrimidine deaminase / 5-amino-6-(5-phosphoribosylamino)uracil reductase: BJP27_11830.
Step 4: 5-Amino-6-(5'-phospho-D-ribitylamino)uracil <=> 5-Amino-6-(1-D-ribitylamino)uracil. 5-Amino-6-(5'-phospho-D-ribitylamino)uracil + H2O <=> 5-Amino-6-(1-D-ribitylamino)uracil + Orthophosphate (R07280, EC 3.1.3.104). Catalysed by FMN hydrolase / 5-amino-6-(5-phospho-D-ribitylamino)uracil phosphatase: BJP27_15645.
Step 5: New starting compound: D-Ribulose 5-phosphate <=> L-3,4-Dihydroxybutan-2-one 4-phosphate. D-Ribulose 5-phosphate <=> L-3,4-Dihydroxybutan-2-one 4-phosphate + Formate (R07281, EC 4.1.99.12). Catalysed by 3,4-dihydroxy 2-butanone 4-phosphate synthase / GTP cyclohydrolase II: BJP27_11820.
Step 6: 5-Amino-6-(1-D-ribitylamino)uracil + L-3,4-Dihydroxybutan-2-one 4-phosphate <=> 6,7-Dimethyl-8-(D-ribityl)lumazine. 5-Amino-6-(1-D-ribitylamino)uracil + L-3,4-Dihydroxybutan-2-one 4-phosphate <=> 6,7-Dimethyl-8-(D-ribityl)lumazine + 2 H2O + Orthophosphate (R04457, EC 2.5.1.78). Catalysed by 6,7-dimethyl-8-ribityllumazine synthase: BJP27_11815.
Step 7: 6,7-Dimethyl-8-(D-ribityl)lumazine <=> Riboflavin. 2 6,7-Dimethyl-8-(D-ribityl)lumazine <=> Riboflavin + 5-Amino-6-(1-D-ribitylamino)uracil (R00066, EC 2.5.1.9). Catalysed by riboflavin synthase: BJP27_11825.
Step 8: Riboflavin <=> FMN. ATP + Riboflavin <=> ADP + FMN (R00549, EC 2.7.1.26). Catalysed by riboflavin kinase / FMN adenylyltransferase: BJP27_09715.
Step 9: FMN <=> FAD. ATP + FMN <=> Diphosphate + FAD (R00161, EC 2.7.7.2). Catalysed by riboflavin kinase / FMN adenylyltransferase: BJP27_09715.

## Ubiquinone biosynthesis, prokaryotes, chorismate (+ polyprenyl-PP) => ubiquinol (module M00117, complete in this genome)
Step 1: Chorismate <=> 4-Hydroxybenzoate. 4-Hydroxybenzoate + Pyruvate <=> Chorismate (R01302, EC 4.1.3.40). Catalysed by chorismate lyase: BJP27_13825.
Step 2: 4-Hydroxybenzoate + all-trans-Polyprenyl diphosphate <=> 4-Hydroxy-3-polyprenylbenzoate. all-trans-Polyprenyl diphosphate + 4-Hydroxybenzoate <=> 4-Hydroxy-3-polyprenylbenzoate + Diphosphate (R05000, EC 2.5.1.39). Catalysed by 4-hydroxybenzoate polyprenyltransferase: BJP27_13830.
Step 3: 4-Hydroxy-3-polyprenylbenzoate <=> 2-Polyprenylphenol. 2-Polyprenylphenol + CO2 <=> 4-Hydroxy-3-polyprenylbenzoate (R04985, EC 4.1.1.98). Catalysed by 4-hydroxy-3-polyprenylbenzoate decarboxylase: BJP27_15840; flavin prenyltransferase: BJP27_11665.
Step 4: 2-Polyprenylphenol <=> 2-Polyprenyl-6-hydroxyphenol. 2-Polyprenylphenol + NADPH + H+ + Oxygen <=> 2-Polyprenyl-6-hydroxyphenol + NADP+ + H2O (R08768, EC 1.14.13.240). Catalysed by 2-polyprenylphenol 6-hydroxylase: BJP27_15905.
Step 5: 2-Polyprenyl-6-hydroxyphenol <=> 2-Polyprenyl-6-methoxyphenol. 2-Polyprenyl-6-hydroxyphenol + S-Adenosyl-L-methionine <=> 2-Polyprenyl-6-methoxyphenol + S-Adenosyl-L-homocysteine (R08769, EC 2.1.1.222). Catalysed by 2-polyprenyl-6-hydroxyphenyl methylase / 3-demethylubiquinone-9 3-methyltransferase: BJP27_06855.
Step 6: 2-Polyprenyl-6-methoxyphenol <=> 2-Methoxy-6-all-trans-polyprenyl-1,4-benzoquinol. 2-Polyprenyl-6-methoxyphenol + Oxygen <=> 2-Methoxy-6-all-trans-polyprenyl-1,4-benzoquinol + H2O (R12658, EC 1.14.13.-). Catalysed by 2-octaprenyl-6-methoxyphenol hydroxylase: BJP27_15900.
Step 7: 2-Methoxy-6-all-trans-polyprenyl-1,4-benzoquinol <=> 5-Methoxy-2-methyl-3-(all-trans-polyprenyl)benzene-1,4-diol. S-Adenosyl-L-methionine + 2-Methoxy-6-all-trans-polyprenyl-1,4-benzoquinol <=> S-Adenosyl-L-homocysteine + 5-Methoxy-2-methyl-3-(all-trans-polyprenyl)benzene-1,4-diol (R09737, EC 2.1.1.201). Catalysed by demethylmenaquinone methyltransferase / 2-methoxy-6-polyprenyl-1,4-benzoquinol methylase: BJP27_17445.
Step 8: 5-Methoxy-2-methyl-3-(all-trans-polyprenyl)benzene-1,4-diol <=> 3-Demethylubiquinol. 5-Methoxy-2-methyl-3-(all-trans-polyprenyl)benzene-1,4-diol + Reduced acceptor + Oxygen <=> 3-Demethylubiquinol + Acceptor + H2O (R12067, EC 1.14.99.60). Catalysed by 3-demethoxyubiquinol 3-hydroxylase: BJP27_16750.
Step 9: 3-Demethylubiquinol <=> Ubiquinol. S-Adenosyl-L-methionine + 3-Demethylubiquinol <=> S-Adenosyl-L-homocysteine + Ubiquinol (R12657, EC 2.1.1.64). Catalysed by 2-polyprenyl-6-hydroxyphenyl methylase / 3-demethylubiquinone-9 3-methyltransferase: BJP27_06855.

## C5 isoprenoid biosynthesis, non-mevalonate pathway (module M00096, complete in this genome)
Step 1: D-Glyceraldehyde 3-phosphate + Pyruvate <=> 1-Deoxy-D-xylulose 5-phosphate. Pyruvate + D-Glyceraldehyde 3-phosphate <=> 1-Deoxy-D-xylulose 5-phosphate + CO2 (R05636, EC 2.2.1.7). Catalysed by 1-deoxy-D-xylulose-5-phosphate synthase: BJP27_11780.
Step 2: 1-Deoxy-D-xylulose 5-phosphate <=> 2-C-Methyl-D-erythritol 4-phosphate. 2-C-Methyl-D-erythritol 4-phosphate + NADP+ <=> 1-Deoxy-D-xylulose 5-phosphate + NADPH + H+ (R05688, EC 1.1.1.267). Catalysed by 1-deoxy-D-xylulose-5-phosphate reductoisomerase: BJP27_20895.
Step 3: 2-C-Methyl-D-erythritol 4-phosphate <=> 4-(Cytidine 5'-diphospho)-2-C-methyl-D-erythritol. 2-C-Methyl-D-erythritol 4-phosphate + CTP <=> 4-(Cytidine 5'-diphospho)-2-C-methyl-D-erythritol + Diphosphate (R05633, EC 2.7.7.60). Catalysed by 2-C-methyl-D-erythritol 4-phosphate cytidylyltransferase: BJP27_20975.
Step 4: 4-(Cytidine 5'-diphospho)-2-C-methyl-D-erythritol <=> 2-Phospho-4-(cytidine 5'-diphospho)-2-C-methyl-D-erythritol. 4-(Cytidine 5'-diphospho)-2-C-methyl-D-erythritol + ATP <=> 2-Phospho-4-(cytidine 5'-diphospho)-2-C-methyl-D-erythritol + ADP (R05634, EC 2.7.1.148). Catalysed by 4-diphosphocytidyl-2-C-methyl-D-erythritol kinase: BJP27_17165.
Step 5: 2-Phospho-4-(cytidine 5'-diphospho)-2-C-methyl-D-erythritol <=> 2-C-Methyl-D-erythritol 2,4-cyclodiphosphate. 2-Phospho-4-(cytidine 5'-diphospho)-2-C-methyl-D-erythritol <=> 2-C-Methyl-D-erythritol 2,4-cyclodiphosphate + CMP (R05637, EC 4.6.1.12). Catalysed by 2-C-methyl-D-erythritol 2,4-cyclodiphosphate synthase: BJP27_21000.
Step 6: 2-C-Methyl-D-erythritol 2,4-cyclodiphosphate <=> 1-Hydroxy-2-methyl-2-butenyl 4-diphosphate. 2-C-Methyl-D-erythritol 2,4-cyclodiphosphate + 2 Reduced ferredoxin <=> 1-Hydroxy-2-methyl-2-butenyl 4-diphosphate + H2O + 2 Oxidized ferredoxin (R08689, EC 1.17.7.1). Catalysed by (E)-4-hydroxy-3-methylbut-2-enyl-diphosphate synthase: BJP27_08060. Alternatively: 1-Hydroxy-2-methyl-2-butenyl 4-diphosphate + H2O + Oxidized flavodoxin <=> 2-C-Methyl-D-erythritol 2,4-cyclodiphosphate + Reduced flavodoxin (R10859, EC 1.17.7.3). Catalysed by (E)-4-hydroxy-3-methylbut-2-enyl-diphosphate synthase: BJP27_08060.
Step 7: 1-Hydroxy-2-methyl-2-butenyl 4-diphosphate <=> Isopentenyl diphosphate. 1-Hydroxy-2-methyl-2-butenyl 4-diphosphate + 2 Reduced ferredoxin + 2 H+ <=> Isopentenyl diphosphate + 2 Oxidized ferredoxin + H2O (R05884, EC 1.17.7.4). Catalysed by 4-hydroxy-3-methylbut-2-en-1-yl diphosphate reductase: BJP27_09695.
Step 8: Isopentenyl diphosphate <=> Dimethylallyl diphosphate (R01123, EC 5.3.3.2). Catalysed by isopentenyl-diphosphate Delta-isomerase: BJP27_23010.

## Siroheme biosynthesis, glutamyl-tRNA => siroheme (module M00846, complete in this genome)
Step 1: L-Glutamyl-tRNA(Glu) <=> (S)-4-Amino-5-oxopentanoate. Reaction R04109 (BJP27_17180), as in step 2 of module M00121.
Step 2: (S)-4-Amino-5-oxopentanoate <=> 5-Aminolevulinate. Reaction R02272 (BJP27_01550, BJP27_04135, BJP27_15000, BJP27_20095), as in step 3 of module M00121.
Step 3: 5-Aminolevulinate <=> Porphobilinogen. Reaction R00036 (BJP27_15790), as in step 4 of module M00121.
Step 4: Porphobilinogen <=> Hydroxymethylbilane. Reaction R00084 (BJP27_15720), as in step 5 of module M00121.
Step 5: Hydroxymethylbilane <=> Uroporphyrinogen III. Reaction R03165 (BJP27_15725), as in step 6 of module M00121.
Step 6: Uroporphyrinogen III <=> Precorrin 2. 2 S-Adenosyl-L-methionine + Uroporphyrinogen III <=> 2 S-Adenosyl-L-homocysteine + Precorrin 2 (R03194, EC 2.1.1.107). Catalysed by uroporphyrin-III C-methyltransferase / precorrin-2 dehydrogenase / sirohydrochlorin ferrochelatase: BJP27_00875; uroporphyrin-III C-methyltransferase: BJP27_04480; uroporphyrin-III C-methyltransferase: BJP27_15730.
Step 7: Precorrin 2 <=> Sirohydrochlorin. Precorrin 2 + NAD+ <=> Sirohydrochlorin + NADH + H+ (R03947, EC 1.3.1.76). Catalysed by uroporphyrin-III C-methyltransferase / precorrin-2 dehydrogenase / sirohydrochlorin ferrochelatase: BJP27_00875.
Step 8: Sirohydrochlorin <=> Siroheme. Siroheme + 2 H+ <=> Fe2+ + Sirohydrochlorin (R02864, EC 4.99.1.4). Catalysed by uroporphyrin-III C-methyltransferase / precorrin-2 dehydrogenase / sirohydrochlorin ferrochelatase: BJP27_00875.

## Shikimate pathway, phosphoenolpyruvate + erythrose-4P => chorismate (module M00022, complete in this genome)
Step 1: Phosphoenolpyruvate + D-Erythrose 4-phosphate <=> 2-Dehydro-3-deoxy-D-arabino-heptonate 7-phosphate. Phosphoenolpyruvate + D-Erythrose 4-phosphate + H2O <=> 2-Dehydro-3-deoxy-D-arabino-heptonate 7-phosphate + Orthophosphate (R01826, EC 2.5.1.54). Catalysed by 3-deoxy-7-phosphoheptulonate synthase: BJP27_02970, BJP27_07285.
Step 2: 2-Dehydro-3-deoxy-D-arabino-heptonate 7-phosphate <=> 3-Dehydroquinate. 2-Dehydro-3-deoxy-D-arabino-heptonate 7-phosphate <=> 3-Dehydroquinate + Orthophosphate (R03083, EC 4.2.3.4). Catalysed by 3-dehydroquinate synthase: BJP27_17540.
Step 3: 3-Dehydroquinate <=> 3-Dehydroshikimate. 3-Dehydroquinate <=> 3-Dehydroshikimate + H2O (R03084, EC 4.2.1.10). Catalysed by 3-dehydroquinate dehydratase II: BJP27_05175, BJP27_11405, BJP27_17330.
Step 4: 3-Dehydroshikimate <=> Shikimate. Shikimate + NADP+ <=> 3-Dehydroshikimate + NADPH + H+ (R02413, EC 1.1.1.25). Catalysed by shikimate dehydrogenase: BJP27_05180, BJP27_14125.
Step 5: Shikimate <=> Shikimate 3-phosphate. ATP + Shikimate <=> ADP + Shikimate 3-phosphate (R02412, EC 2.7.1.71). Catalysed by shikimate kinase: BJP27_17535.
Step 6: Shikimate 3-phosphate <=> 5-O-(1-Carboxyvinyl)-3-phosphoshikimate. Phosphoenolpyruvate + Shikimate 3-phosphate <=> Orthophosphate + 5-O-(1-Carboxyvinyl)-3-phosphoshikimate (R03460, EC 2.5.1.19). Catalysed by 3-phosphoshikimate 1-carboxyvinyltransferase: BJP27_02225.
Step 7: 5-O-(1-Carboxyvinyl)-3-phosphoshikimate <=> Chorismate. 5-O-(1-Carboxyvinyl)-3-phosphoshikimate <=> Chorismate + Orthophosphate (R01714, EC 4.2.3.5). Catalysed by chorismate synthase: BJP27_05065.

## Tryptophan biosynthesis, chorismate => tryptophan (module M00023, complete in this genome)
Step 1: Chorismate <=> Anthranilate. Chorismate + Ammonia <=> Anthranilate + Pyruvate + H2O (R00985, EC 4.1.3.27). Catalysed by anthranilate synthase component I: BJP27_16205; anthranilate synthase component II: BJP27_16240. Alternatively: Chorismate + L-Glutamine <=> Anthranilate + Pyruvate + L-Glutamate (R00986, EC 4.1.3.27). Catalysed by anthranilate synthase component I: BJP27_16205; anthranilate synthase component II: BJP27_16240.
Step 2: Anthranilate <=> N-(5-Phospho-D-ribosyl)anthranilate. N-(5-Phospho-D-ribosyl)anthranilate + Diphosphate <=> Anthranilate + 5-Phospho-alpha-D-ribose 1-diphosphate (R01073, EC 2.4.2.18). Catalysed by anthranilate phosphoribosyltransferase: BJP27_16245.
Step 3: N-(5-Phospho-D-ribosyl)anthranilate <=> 1-(2-Carboxyphenylamino)-1-deoxy-D-ribulose 5-phosphate (R03509, EC 5.3.1.24). Catalysed by phosphoribosylanthranilate isomerase: BJP27_03645.
Step 4: 1-(2-Carboxyphenylamino)-1-deoxy-D-ribulose 5-phosphate <=> Indoleglycerol phosphate. 1-(2-Carboxyphenylamino)-1-deoxy-D-ribulose 5-phosphate <=> Indoleglycerol phosphate + CO2 + H2O (R03508, EC 4.1.1.48). Catalysed by indole-3-glycerol phosphate synthase: trpC (BJP27_16250).
Step 5: Indoleglycerol phosphate <=> L-Tryptophan. L-Serine + Indoleglycerol phosphate <=> L-Tryptophan + D-Glyceraldehyde 3-phosphate + H2O (R02722, EC 4.2.1.20). Catalysed by tryptophan synthase alpha chain: BJP27_14030; tryptophan synthase beta chain: BJP27_14035.

## Threonine biosynthesis, aspartate => homoserine => threonine (module M00018, complete in this genome)
Step 1: L-Aspartate <=> 4-Phospho-L-aspartate. ATP + L-Aspartate <=> ADP + 4-Phospho-L-aspartate (R00480, EC 2.7.2.4). Catalysed by aspartate kinase: BJP27_22390.
Step 2: 4-Phospho-L-aspartate <=> L-Aspartate 4-semialdehyde. L-Aspartate 4-semialdehyde + Orthophosphate + NADP+ <=> 4-Phospho-L-aspartate + NADPH + H+ (R02291, EC 1.2.1.11). Catalysed by aspartate-semialdehyde dehydrogenase: BJP27_03665, BJP27_09215.
Step 3: L-Aspartate 4-semialdehyde <=> L-Homoserine. L-Homoserine + NAD+ <=> L-Aspartate 4-semialdehyde + NADH + H+ (R01773, EC 1.1.1.3). Catalysed by homoserine dehydrogenase: BJP27_09355. Alternatively: L-Homoserine + NADP+ <=> L-Aspartate 4-semialdehyde + NADPH + H+ (R01775, EC 1.1.1.3). Catalysed by homoserine dehydrogenase: BJP27_09355.
Step 4: L-Homoserine <=> O-Phospho-L-homoserine. ATP + L-Homoserine <=> ADP + O-Phospho-L-homoserine (R01771, EC 2.7.1.39). Catalysed by homoserine kinase type II: BJP27_13615.
Step 5: O-Phospho-L-homoserine <=> L-Threonine. O-Phospho-L-homoserine + H2O <=> L-Threonine + Orthophosphate (R01466, EC 4.2.3.1). Catalysed by threonine synthase: BJP27_09350.

## Lycopene biosynthesis, geranylgeranyl-PP => lycopene (module M00097, complete in this genome)
Step 1: Geranylgeranyl diphosphate <=> Prephytoene diphosphate. 2 Geranylgeranyl diphosphate <=> Diphosphate + Prephytoene diphosphate (R02065, EC 2.5.1.32). Catalysed by 15-cis-phytoene synthase: BJP27_22990.
Step 2: Prephytoene diphosphate <=> 15-cis-Phytoene. Prephytoene diphosphate <=> Diphosphate + 15-cis-Phytoene (R04218, EC 2.5.1.32). Catalysed by 15-cis-phytoene synthase: BJP27_22990.
Step 3: 15-cis-Phytoene <=> 15,9'-dicis-Phytofluene. Reaction R09653. No gene is listed for this step.
Step 4: 15,9'-dicis-Phytofluene <=> 9,15,9'-tricis-zeta-Carotene. Reaction R09654. No gene is listed for this step.
Step 5: 9,15,9'-tricis-zeta-Carotene <=> 9,9'-dicis-zeta-Carotene. Reaction R09655. No gene is listed for this step.
Step 6: 9,9'-dicis-zeta-Carotene <=> 7,9,9'-tricis-Neurosporene. Reaction R09656. No gene is listed for this step.
Step 7: 7,9,9'-tricis-Neurosporene <=> 7,9,7',9'-tetracis-Lycopene. Reaction R09658. No gene is listed for this step.
Step 8: 7,9,7',9'-tetracis-Lycopene <=> Lycopene. Reaction R07512. No gene is listed for this step.
Step 9: From the product of step 2: 15-cis-Phytoene <=> all-trans-Phytofluene. 15-cis-Phytoene + Acceptor <=> all-trans-Phytofluene + Reduced acceptor (R09692, EC 1.3.99.28, 1.3.99.29, 1.3.99.31). Catalysed by phytoene desaturase: BJP27_22995.
Step 10: all-trans-Phytofluene <=> all-trans-zeta-Carotene. all-trans-Phytofluene + Acceptor <=> all-trans-zeta-Carotene + Reduced acceptor (R04787, EC 1.3.99.28, 1.3.99.29, 1.3.99.31). Catalysed by phytoene desaturase: BJP27_22995.
Step 11: all-trans-zeta-Carotene <=> all-trans-Neurosporene. all-trans-zeta-Carotene + Reduced acceptor + Oxygen <=> all-trans-Neurosporene + 2 H2O + Acceptor (R04798, EC 1.3.99.26, 1.3.99.28, 1.3.99.31). Catalysed by phytoene desaturase: BJP27_22995.
Step 12: all-trans-Neurosporene <=> Lycopene. all-trans-Neurosporene + Reduced acceptor + Oxygen <=> Lycopene + Acceptor + 2 H2O (R04800, EC 1.3.99.26, 1.3.99.31). Catalysed by phytoene desaturase: BJP27_22995.

## Leucine biosynthesis, 2-oxoisovalerate => 2-oxoisocaproate (module M00432, complete in this genome)
Step 1: 3-Methyl-2-oxobutanoic acid + Acetyl-CoA <=> alpha-Isopropylmalate. alpha-Isopropylmalate + CoA <=> Acetyl-CoA + 3-Methyl-2-oxobutanoic acid + H2O (R01213, EC 2.3.3.13). Catalysed by 2-isopropylmalate synthase: BJP27_08005.
Step 2: alpha-Isopropylmalate <=> (2R,3S)-3-Isopropylmalate. alpha-Isopropylmalate <=> 2-Isopropylmaleate + H2O (R03968, EC 4.2.1.33). Catalysed by 3-isopropylmalate/(R)-2-methylmalate dehydratase large subunit: BJP27_03685, BJP27_05890; 3-isopropylmalate/(R)-2-methylmalate dehydratase small subunit: BJP27_03680, BJP27_05885. Then: (2R,3S)-3-Isopropylmalate <=> 2-Isopropylmaleate + H2O (R04001, EC 4.2.1.33). Catalysed by 3-isopropylmalate/(R)-2-methylmalate dehydratase large subunit: BJP27_03685, BJP27_05890; 3-isopropylmalate/(R)-2-methylmalate dehydratase small subunit: BJP27_03680, BJP27_05885.
Step 3: (2R,3S)-3-Isopropylmalate => 4-Methyl-2-oxopentanoate. (2R,3S)-3-Isopropylmalate + NAD+ <=> (2S)-2-Isopropyl-3-oxosuccinate + NADH + H+ (R04426, EC 1.1.1.85). Catalysed by 3-isopropylmalate dehydrogenase: BJP27_03670. Then: 4-Methyl-2-oxopentanoate + CO2 <=> (2S)-2-Isopropyl-3-oxosuccinate (R01652). Non-enzymatic.

## dTDP-L-Rha biosynthesis, Glc-1P => dTDP-L-Rha (module M00793, complete in this genome)
Step 1: D-Glucose 1-phosphate <=> dTDP-glucose. dTTP + D-Glucose 1-phosphate <=> Diphosphate + dTDP-glucose (R02328, EC 2.7.7.24). Catalysed by glucose-1-phosphate thymidylyltransferase: BJP27_06445.
Step 2: dTDP-glucose <=> dTDP-4-oxo-6-deoxy-D-glucose. dTDP-glucose <=> dTDP-4-oxo-6-deoxy-D-glucose + H2O (R06513, EC 4.2.1.46). Catalysed by dTDP-glucose 4,6-dehydratase: BJP27_06450.
Step 3: dTDP-4-oxo-6-deoxy-D-glucose <=> dTDP-4-dehydro-beta-L-rhamnose (R06514, EC 5.1.3.13). Catalysed by dTDP-4-dehydrorhamnose 3,5-epimerase: BJP27_06440.
Step 4: dTDP-4-dehydro-beta-L-rhamnose <=> dTDP-L-rhamnose. dTDP-L-rhamnose + NADP+ <=> dTDP-4-dehydro-beta-L-rhamnose + NADPH + H+ (R02777, EC 1.1.1.133). Catalysed by dTDP-4-dehydrorhamnose reductase: BJP27_06435, BJP27_11890, BJP27_22520, BJP27_23455.

## Zeaxanthin biosynthesis, lycopene => beta-carotene => zeaxanthin (module M01045, complete in this genome)
Step 1: Lycopene <=> gamma-Carotene (R05341, EC 5.5.1.19). Catalysed by lycopene beta-cyclase: BJP27_23000.
Step 2: gamma-Carotene <=> beta-Carotene (R03824, EC 5.5.1.19). Catalysed by lycopene beta-cyclase: BJP27_23000.
Step 3: beta-Carotene <=> beta-Cryptoxanthin. beta-Carotene + 2 Reduced ferredoxin + H+ + Oxygen <=> beta-Cryptoxanthin + 2 Oxidized ferredoxin + H2O (R07558, EC 1.14.15.24). Catalysed by beta-carotene 3-hydroxylase: BJP27_22980.
Step 4: beta-Cryptoxanthin <=> Zeaxanthin. beta-Cryptoxanthin + 2 Reduced ferredoxin + H+ + Oxygen <=> Zeaxanthin + 2 Oxidized ferredoxin + H2O (R07559, EC 1.14.15.24). Catalysed by beta-carotene 3-hydroxylase: BJP27_22980.

## Phenylalanine biosynthesis, chorismate => phenylpyruvate => phenylalanine (module M00024, complete in this genome)
Step 1: Chorismate <=> Prephenate (R01715, EC 5.4.99.5). Catalysed by chorismate mutase: BJP27_15060; chorismate mutase / prephenate dehydratase: BJP27_06830.
Step 2: Prephenate <=> Phenylpyruvate. Prephenate <=> Phenylpyruvate + H2O + CO2 (R01373, EC 4.2.1.51). Catalysed by chorismate mutase / prephenate dehydratase: BJP27_06830.
Step 3: Phenylpyruvate <=> L-Phenylalanine. L-Phenylalanine + 2-Oxoglutarate <=> Phenylpyruvate + L-Glutamate (R00694, EC 2.6.1.1, 2.6.1.57, 2.6.1.9). Catalysed by aspartate aminotransferase: BJP27_20200; histidinol-phosphate aminotransferase: BJP27_06495, BJP27_20815; aromatic-amino-acid transaminase: BJP27_06515.

## C10-C20 isoprenoid biosynthesis, bacteria (module M00364, complete in this genome)
Step 1: Dimethylallyl diphosphate + Isopentenyl diphosphate <=> Geranyl diphosphate. Dimethylallyl diphosphate + Isopentenyl diphosphate <=> Diphosphate + Geranyl diphosphate (R01658, EC 2.5.1.1). Catalysed by geranylgeranyl diphosphate synthase, type II: BJP27_11775, BJP27_23015.
Step 2: Geranyl diphosphate + Isopentenyl diphosphate <=> trans,trans-Farnesyl diphosphate. Geranyl diphosphate + Isopentenyl diphosphate <=> Diphosphate + trans,trans-Farnesyl diphosphate (R02003, EC 2.5.1.10). Catalysed by geranylgeranyl diphosphate synthase, type II: BJP27_11775, BJP27_23015.
Step 3: trans,trans-Farnesyl diphosphate + Isopentenyl diphosphate <=> Geranylgeranyl diphosphate. trans,trans-Farnesyl diphosphate + Isopentenyl diphosphate <=> Diphosphate + Geranylgeranyl diphosphate (R02061, EC 2.5.1.29). Catalysed by geranylgeranyl diphosphate synthase, type II: BJP27_11775, BJP27_23015.

## Tyrosine biosynthesis, chorismate => arogenate => tyrosine (module M00040, complete in this genome)
Step 1: Chorismate <=> Prephenate. Reaction R01715 (BJP27_15060, BJP27_06830), as in step 1 of module M00024.
Step 2: Prephenate <=> L-Arogenate. Oxaloacetate + L-Arogenate <=> L-Aspartate + Prephenate (R01731, EC 2.6.1.57). Catalysed by aromatic-amino-acid transaminase: BJP27_06515.
Step 3: L-Arogenate <=> L-Tyrosine. L-Arogenate + NAD+ <=> L-Tyrosine + CO2 + NADH + H+ (R00732, EC 1.3.1.43). Catalysed by cyclohexadieny/prephenate dehydrogenase: BJP27_06490.

## Cysteine biosynthesis, serine => cysteine (module M00021, complete in this genome)
Step 1: L-Serine <=> O-Acetyl-L-serine. L-Serine + Acetyl-CoA <=> O-Acetyl-L-serine + CoA (R00586, EC 2.3.1.30). Catalysed by serine O-acetyltransferase: BJP27_01200, BJP27_04700, BJP27_18995, BJP27_23030.
Step 2: O-Acetyl-L-serine + Hydrogen sulfide <=> L-Cysteine. O-Acetyl-L-serine + Hydrogen sulfide <=> L-Cysteine + Acetate (R00897, EC 2.5.1.47). Catalysed by cysteine synthase: BJP27_00375.

## Lysine biosynthesis, DAP aminotransferase pathway, aspartate => lysine (module M00527, partly present)
Step 1: L-Aspartate <=> 4-Phospho-L-aspartate. Reaction R00480 (BJP27_22390), as in step 1 of module M00018.
Step 2: 4-Phospho-L-aspartate <=> L-Aspartate 4-semialdehyde. Reaction R02291 (BJP27_03665, BJP27_09215), as in step 2 of module M00018.
Step 3: L-Aspartate 4-semialdehyde <=> (2S,4S)-4-Hydroxy-2,3,4,5-tetrahydrodipicolinate. L-Aspartate 4-semialdehyde + Pyruvate <=> (2S,4S)-4-Hydroxy-2,3,4,5-tetrahydrodipicolinate + H2O (R10147, EC 4.3.3.7). Catalysed by 4-hydroxy-tetrahydrodipicolinate synthase: BJP27_23355.
